Pathway: Homologous recombination - Mucilaginibacter sp. KACC 22773
KEGG pathway muk03440
Organism: Mucilaginibacter sp. KACC 22773 (Prokaryotes > Bacteria > Bacteroidota > Mucilaginibacter)
The steps and any description are KEGG's general ones. This genome's genes are matched to them by orthology.
Only part of this genome's gene assignments is listed here.
Class: Genetic Information Processing > Replication and repair

[Genes]
  pnp (PQ469_10320): polyribonucleotide nucleotidyltransferase [K00962; EC 2.7.7.8]
  dnaN (PQ469_22820): DNA polymerase III subunit beta [K02338; EC 2.7.7.7]
  recA (PQ469_01870): recombination protein RecA [K03553]
